SRR9275434.asm1 (Gibbons-Lab/2021_microbiome_course_data): genome-scale metabolic model of an organism or community that the file does not name
File SRR9275434.asm1.xml.gz in the GitHub repository Gibbons-Lab/2021_microbiome_course_data.
Description: This model was built with CarveMe version 1.5.1

The model has 2711 reactions, 1650 metabolites and 765 genes. Metabolites by compartment: cytosol 1092, periplasm 296, extracellular space 262.
The model file names no subsystems; reactions are grouped by the subsystem or pathway that their identifiers have in BiGG, VMH, KEGG or MetaCyc, so a group may be only a fragment of its pathway.

Subsystems (reactions, genes):
- Exchange and demand reactions: 257, 0
- Transport, Inner Membrane: 234, 85
- Alternate Carbon Metabolism: 139, 114
- Transport: 138, 95
- Nucleotide Salvage Pathway: 125, 61
- Cofactor and Prosthetic Group Biosynthesis: 125, 106
- Transport, Outer Membrane Porin: 114, 6
- Glycerophospholipid metabolism: 110, 20
- PHAs Metabolism: 95, 3
- Fatty Acid Metabolism: 58, 13
- Inorganic Ion Transport and Metabolism: 53, 53
- Transport, Outer Membrane: 52, 9
- Nucleotide Metabolism: 46, 19
- Reactions with no subsystem: 45, 34
- Cell Envelope Biosynthesis: 44, 33
- Transport, extracellular: 43, 32
- Membrane Lipid Metabolism: 36, 15
- Murein Recycling: 34, 18
- Arginine and proline metabolism: 32, 20
- Amino Acid Metabolism: 31, 21
- Cholesterol degradation: 29, 2
- Glycolysis / Gluconeogenesis: 29, 47
- Purine and Pyrimidine Biosynthesis: 28, 31
- Methionine Metabolism: 27, 21
- Oxidative Phosphorylation: 25, 37
- Valine, leucine, and isoleucine metabolism: 22, 22
- Tyrosine, Tryptophan, and Phenylalanine Metabolism: 21, 27
- Pyrimidine metabolism: 21, 7
- Pyruvate metabolism: 20, 25
- Cofactor and Prosthetic Group Metabolism: 20, 24
- Amino acids and related molecules: 18, 12
- Folate Metabolism: 18, 19
- Histidine metabolism: 18, 16
- Cysteine Metabolism: 17, 25
- Butanoate metabolism: 17, 16
- Citric Acid Cycle: 16, 21
- Nitrogen metabolism: 15, 11
- Threonine and Lysine Metabolism: 15, 21
- Pentose phosphate pathway: 15, 20
- Transport, solvent extrusion: 14, 8
- Glycine and Serine Metabolism: 13, 17
- Starch and sucrose metabolism: 12, 9
- Lipid Metabolism: 11, 7
- Purine metabolism: 11, 7
- Carbohydrates and related molecules: 11, 8
- Xenobiotic tolerance: 11, 4
- Murein Biosynthesis: 11, 8
- ATP-driven transport: 10, 6
- Lysine metabolism: 9, 4
- Alanine and Aspartate Metabolism: 9, 15
- Fructose and mannose metabolism: 8, 11
- Carbohydrate Metabolism: 8, 5
- Energy Production and Conversion: 8, 7
- Iron uptake and metabolism: 8, 4
- Polyprenyl Metabolism: 8, 4
- Valine, leucine and isoleucine degradation: 8, 8
- Glutamate metabolism: 8, 16
- Metabolite Repair: 8, 2
- Central Metabolism: 7, 8
- Nucleotides and nucleic acids: 7, 3
- Transport, ABC system: 7, 6
- Alternate Carbon, Levulinate Metabolism: 7, 2
- Nucleotides: 7, 7
- Transport of unknown mechanism: 7, 1
- Redox Metabolism: 7, 7
- Glycine, serine and threonine metabolism: 7, 10
- Aromatic Compound degradation: 7, 3
- Fatty acid activation: 7, 5
- Secondary transporters: 6, 5
- Fatty Acid Degradation: 6, 7
- Selenoamino acid metabolism: 6, 6
- Methylglyoxal Metabolism: 6, 9
- Alternate Carbon and Nitrogen source, Amines and Polyamines Metabolism: 6, 1
- Folate biosynthesis: 6, 4
- Aromatic Compounds Degradation, B Ketoadipate pathway: 5, 0
- Lysine biosynthesis: 5, 4
- Propanoate metabolism: 5, 5
- Thiamine metabolism: 5, 3
- TCA cycle: 5, 9
- 4 hydroxyphenylacetate catabolism: 5, 1
- Galactose metabolism: 5, 4
- Glyoxylate Metabolism: 5, 4
- Vitamins and Cofactor Biosynthesis: 5, 3
- NAD Metabolism: 5, 3
- Lipids: 4, 6
- Alginate biosynthesis: 4, 2
- Heavy Metal Tolerance: 4, 3
- Energy Metabolism: 4, 3
- Membrane bioenergetics: 4, 4
- Sterol Biosynthesis: 4, 1
- Fatty acid synthesis: 4, 7
- Xylan Metabolism: 4, 2
- Anaplerotic Reactions: 4, 4
- Pentose and glucuronate interconversions: 3, 3
- Amino acid metabolism: Valine, Leucine and Isoleucine biosynthesis: 3, 3
- Riboflavin metabolism: 3, 4
- Other Amino Acid Metabolism: 3, 2
- Phenylalanine, tyrosine and tryptophan biosynthesis: 3, 4
- Sulfur metabolism: 3, 3
- Nicotinate and nicotinamide metabolism: 3, 2
- Glyoxylate and dicarboxylate metabolism: 3, 5
- One carbon pool by folate: 3, 4
- Pyrimidine catabolism: 3, 2
- Oxidoreduction of electron transfer metabolites: 3, 4
- Terpenoid backbone biosynthesis: 3, 3
- Stickland Reaction: 3, 2
- Mannan Metabolism: 3, 1
- Inositol phosphate metabolism: 3, 3
- Pantothenate and CoA biosynthesis: 2, 2
- Ubiquinone and other terpenoid-quinone biosynthesis: 2, 2
- Benzoate degradation: 2, 1
- aminophosphonate metabolism: 2, 2
- Coenzymes and prosthetic groups: 2, 2
- Purine metabolism (De novo): 2, 2
- beta-Alanine metabolism: 2, 3
- ROS Detoxification: 2, 2
- Alternate Carbon, Ascorbate and Aldarate Metabolism: 2, 1
- Photosynthesis: 2, 2
- Glucan Metabolism: 2, 2
- Nitrite metabolism: 2, 2
- Tyrosine metabolism: 2, 1
- Channel-type facilitator: 2, 4
- Cell Wall/Membrane/Envelope Metabolism: 2, 2
- Biomass and maintenance functions: 2, 2
- Gluconeogenesis: 2, 1
- Inorganic polyphosphates metabolism: 2, 1
- Aminosugar metabolism: 2, 6
- Alternate Carbon: 1, 1
- Cofactor and Prosthetic Group Biosynthesis, Thiamine Metabolism: 1, 0
- PHB byosynthesis: 1, 1
- Alternate Carbon, Butanediol Metabolism: 1, 2
- Amino acid metabolism: Cysteine and Methionine metabolism: 1, 1
- IMP Biosynthesis: 1, 2
- Glycerolipid metabolism: 1, 2
- 1 2 Propanediol Catabolism: 1, 1
- Alanine, aspartate and glutamate metabolism: 1, 1
- Cell Envelope Biosynthesis, Cellulose Metabolism: 1, 1
- Alternate Carbon and Nitrogen source, Nucleotide Metabolism: 1, 0
- Other function: 1, 1
- Alternate Carbon and Nitrogen source, D Amino acids Metabolism: 1, 0
- Alternate Carbon and Nitrogen source, Ectoine Metabolism: 1, 0
- Pyrimidine Biosynthesis: 1, 1
- Methionine Salvage: 1, 0
- Methane metabolism: 1, 2
- Phosphate and sulfur: 1, 0
- Cholesterol metabolism: 1, 3
- Lysine degradation: 1, 0
- Photorespiration/Glyoxylate Degredation: 1, 1
- Calvin cycle/Pentose phosphate pathway: 1, 1
- Glutathione metabolism: 1, 2
- Hydrogen production: 1, 2
- Teichoic acid biosynthesis: 1, 1
- Sulfite metabolism: 1, 0
- Aromatic Compounds Degradation, Toluene Pathway: 1, 0
- Citrate cycle (TCA cycle): 1, 1
- Fatty acid elongation: 1, 5
- L-alpha-aminoadipic acid (L-AAA) biosynthesis: 1, 0
- Laminarine Metabolism: 1, 2
- Membrane Metabolism: 1, 1
- Cofactor and Prosthetic Group Biosynthesis, Terpenoid backbone biosynthesis: 1, 2
- Cofactor biosynthesis: Folate biosynthesis: 1, 2
- Respiratory chain: 1, 6
- Other: 1, 0
- Aromatic Acid Breakdown: 1, 1
- Phenylalanine metabolism: 1, 0
- Aromatic Compounds Degradation, Phenylacetyl CoA Catabolom: 1, 0
- CoA Biosynthesis: 1, 1
- Translation: 1, 1
- Vitamin B6 metabolism: 1, 1
- Pyridoxine Metabolism: 1, 1
- Raffinose Metabolism: 1, 2
- Glycogen and sucrose metabolism: 1, 1
- FUM transport: 1, 1
- Thiamin Biosynthesis: 1, 1
- Tryptophan metabolism: 1, 4

Biomass reaction Biomass reaction: 0.000223 10-Formyltetrahydrofolate + 0.513689 L-Alanine + 0.000223 S-Adenosyl-L-methionine + 0.295792 L-Arginine + 0.241055 L-Asparagine + 0.241055 L-Aspartate + 54.1248 ATP + 0.005205 Calcium + 0.005205 Chloride + 0.000576 Coenzyme A + 0.0001 Co2+ + 0.133508 CTP + 0.000709 Copper + 0.09158 L-Cysteine + 0.026166 DATP + 0.027017 DCTP + 0.027017 DGTP + 0.026166 DTTP + 0.000223 Flavin adenine dinucleotide oxidized + 0.006715 Fe2+ + 0.007808 Iron (Fe3+) + 0.26316 L-Glutamine + 0.26316 L-Glutamate + 0.612638 Glycine + 0.215096 GTP + 48.6015 H2O + 0.094738 L-Histidine + 0.290529 L-Isoleucine + 0.195193 Potassium + 0.450531 L-Leucine + 0.343161 L-Lysine + 0.153686 L-Methionine + 0.008675 Magnesium + 0.000223 5,10-Methylenetetrahydrofolate + 0.000691 Manganese + 0.0001 Menaquinol 8 + 0.001831 Nicotinamide adenine dinucleotide + 0.000447 Nicotinamide adenine dinucleotide phosphate + 0.185265 L-Phenylalanine + 0.221055 L-Proline + 0.000223 Pyridoxal 5'-phosphate + 0.000223 Riboflavin C17H20N4O6 + 0.215792 L-Serine + 0.004338 Sulfate + 0.000223 5,6,7,8-Tetrahydrofolate + 0.000223 Thiamine diphosphate + 0.253687 L-Threonine + 0.056843 L-Tryptophan + 0.137896 L-Tyrosine + 0.1 Undecaprenyl-diphospho-N-acetylmuramoyl-(N-acetylglucosamine)-L-ala-D-glu-meso-2,6-diaminopimeloyl-D-ala-D-ala + 0.144104 UTP + 0.423162 L-Valine + 0.000341 Zinc => 53.95 ADP + 53.95 H+ + 53.9457 Phosphate + 0.773903 Diphosphate